One subsystem of 511145.12.PATRIC.KEGGprot.bhi (csbl/cdifficile_diet_interactions), a genome-scale metabolic model of an organism or community that the file does not name: 8 reactions and 13 genes.
The model file names no subsystems; reactions are grouped by the subsystem or pathway that their identifiers have in BiGG, VMH, KEGG or MetaCyc, so a group may be only a fragment of its pathway.
Identifiers like eco:b2311 are KEGG genes, often of other species, which seem to stand in for this genome's matching genes.

1. 4-Hydroxybenzoate Carboxy-Lyase (Phenol-Forming), EC 4.1.1.61
   4-Hydroxybenzoate + H+ → Phenol + CO2  (cytosol)
   Genes: eco:b2311

2. Nitrobenzene 1,2-Dioxygenase, EC 1.14.-.-
   Nitrobenzol + O2 + 2 H+ ⇌ Catechol + Nitrite  (cytosol)
   Genes: ebt:EBL_c34260

3. 3-hydroxy-5-oxohexanoyl-CoA:acetate CoA-transferase, EC 2.8.3.-, 2.8.3.8
   3-Hydroxy-5-oxohexanoate + Acetyl-CoA ⇌ 3-Hydroxy-5-oxohexanoyl-CoA + Acetate  (cytosol)
   Genes: eco:b2222 or eco:b2221 or eco:b1694

4. Benzoyl phosphate phosphohydrolase, EC 3.6.1.7
   Benzoyl phosphate + H2O → Phosphate + H+ + Benzoate  (cytosol)
   Genes: pecq:AD017_30410 or eco:b0968

5. Acylamide aminohydrolase, EC 3.5.1.4
   Benzamide + H2O → NH3 + Benzoate  (cytosol)
   Genes: vei:Veis_0353 or lagg:B0E33_10030

6. vanillin:NAD oxidoreductase, EC 1.2.1.67
   Vanillin + H2O + NAD ⇌ NADH + 2 H+ + Vanillate  (cytosol)
   Genes: phr:C6569_00880 or pstg:E8M01_18255

7. vanillate:oxygen oxidoreductase (demethylating), EC 1.14.13.82
   Vanillate + NADH + O2 + H+ → Protocatechuate + H2O + NAD + Formaldehyde  (cytosol)
   Genes: lei:C2U54_18490

8. (S)-2-Hydroxy-2-Phenylacetate:Acceptor 2-Oxidoreductase, EC 1.1.99.31
   (S)-Mandelate + FMN ⇌ Benzoylformate + FMNH2  (cytosol)
   Genes: bhm:D558_0941

Genes: eco:b2311, ebt:EBL_c34260, eco:b2222, eco:b2221, eco:b1694, lei:C2U54_18490, pecq:AD017_30410, eco:b0968, vei:Veis_0353, lagg:B0E33_10030, phr:C6569_00880, pstg:E8M01_18255, bhm:D558_0941

Subsystem: Aminobenzoate degradation